Alanine, aspartate and glutamate metabolism in Francisella tularensis subsp. tularensis str. SCHU S4 substr. NR-28534
Subsystem of 1341656.4 (emmamglass/PATHGENN), a genome-scale metabolic model of Francisella tularensis subsp. tularensis str. SCHU S4 substr. NR-28534. It holds 19 reactions and 30 genes.
The model file names no subsystems; reactions are grouped by the subsystem or pathway that their identifiers have in BiGG, VMH, KEGG or MetaCyc, so a group may be only a fragment of its pathway.
The model names genes by KEGG entries, such as ftq:RO31_1662. These are probably homologs, not this organism's own genes.

1. 2-Oxosuccinamate amidohydrolase, EC 3.5.1.-, 3.5.1.3
   2-Oxosuccinamate + H2O <-> NH3 + Oxaloacetate  (cytosol)
   Genes: ftq:RO31_1662 or hgn:E6W36_08880 or fcn:FN3523_1457

2. 2-oxoglutarate-glutamate aminotransferase, EC 2.6.1.1
   L-Aspartate + 2-Oxoglutarate <-> Oxaloacetate + L-Glutamate  (cytosol)
   Genes: ftu:FTT_0884c or ftu:FTT_1165c

3. Glucosamine--Fructose-6-Phosphate Aminotransferase (Isomerizing), EC 2.6.1.16
   L-Glutamine + D-fructose-6-phosphate <-> D-Glucosamine phosphate + L-Glutamate  (cytosol)
   Genes: ftu:FTT_0388 or ftu:FTT_0599

4. Glutamate-Ammonia Ligase, EC 6.3.1.2
   ATP + NH3 + L-Glutamate -> ADP + Phosphate + L-Glutamine + H+  (cytosol)
   Genes: ftu:FTT_0196c

5. GLUN, EC 3.5.1.2, 3.5.1.38, 6.3.5.4
   H2O + L-Glutamine -> NH3 + L-Glutamate  (cytosol)
   Genes: ftu:FTT_0195c or ftu:FTT_1664 or sje:AAV35_002525 or ftu:FTT_1663 or haxi:HAALTHF_04080n

6. GLUDC, EC 4.1.1.15
   L-Glutamate + H+ -> GABA + CO2  (cytosol)
   Genes: ftu:FTT_1722c

7. Glutamate Dehydrogenase 2, EC 1.4.1.3, 1.4.1.4
   H2O + NADP + L-Glutamate <-> NADPH + NH3 + 2-Oxoglutarate + H+  (cytosol)
   Genes: ftu:FTT_0380c or cex:CSE_04160

8. 2-Oxoglutaramate amidohydrolase, EC 3.5.1.-, 3.5.1.111, 3.5.1.3
   2-Oxoglutaramate + H2O <-> NH3 + 2-Oxoglutarate  (cytosol)
   Genes: ftq:RO31_1662 or hgn:E6W36_08880 or fcn:FN3523_1457

9. GOGAT, EC 1.4.1.13
   NADP + 2 L-Glutamate <-> NADPH + 2-Oxoglutarate + L-Glutamine + H+  (cytosol)
   Genes: cex:CSE_04160

10. AS, EC 6.3.5.4
   H2O + ATP + L-Aspartate + L-Glutamine -> PPi + AMP + L-Glutamate + 2 H+ + L-Asparagine  (cytosol)
   Genes: ftq:RO31_1711

11. (S)-1-Pyrroline-5-Carboxylate:Nadp+ Oxidoreductase, EC 1.5.1.12
   2 H2O + NADP + 1-Pyrroline-5-carboxylate <-> NADPH + L-Glutamate + H+  (cytosol)
   Genes: ftu:FTT_1150c

12. 1-Pyrroline-5-Carboxylate Dehydrogenase, EC 1.5.1.12
   2 H2O + NAD + 1-Pyrroline-5-carboxylate <-> NADH + L-Glutamate + H+  (cytosol)
   Genes: ftu:FTT_1150c

13. ASNN, EC 3.5.1.1, 3.5.1.38
   L-Asparagine + H2O -> NH3 + L-Aspartate  (cytosol)
   Genes: fth:FTH_1511 or ftu:FTT_0803 or ftq:RO31_0562 or fpj:LA02_1862 or ftu:FTT_0464 or ftu:FTT_0591

14. L-Aspartate 4-Carboxy-Lyase (L-Alanine-Forming), EC 4.1.1.12
   L-Aspartate + H+ -> CO2 + L-Alanine  (cytosol)
   Genes: ftm:FTM_0420 or ftq:RO31_0955

15. L-ASPARTATE-OXIDASE-RXN, EC 1.4.3.16, 1.4.3.2
   H2O + O2 + L-Aspartate -> NH3 + H2O2 + Oxaloacetate  (cytosol)
   Genes: ftu:FTT_1467c

16. L-Citrulline:L-aspartate ligase (AMP-forming), EC 6.3.4.5
   ATP + L-Aspartate + Citrulline -> PPi + AMP + 2 H+ + L-Argininosuccinate  (cytosol)

17. 2-(Nomega-L-arginino)succinate arginine-lyase (fumarate-forming), EC 4.3.2.1
   L-Argininosuccinate <-> L-Arginine + Fumarate  (cytosol)
   Genes: kan:IMCC3317_07850

18. Succinate-Semialdehyde Dehydrogenase (Nad(P)+), EC 1.2.1.16, 1.2.1.79
   4-Oxobutanoate + H2O + NADP <-> NADPH + Succinate + 2 H+  (cytosol)
   Genes: ftq:RO31_2086 or ftd:AS84_587

19. Succinate-semialdehyde dehydrogenase, EC 1.2.1.16, 1.2.1.24
   H2O + NAD + 4-Oxobutanoate <-> NADH + Succinate + 2 H+  (cytosol)
   Genes: ftq:RO31_2086 or ftd:AS84_587